One subsystem of universe_bacteria (cdanielmachado/carveme), a genome-scale metabolic model of an organism or community that the file does not name: 4 reactions.
The model file names no subsystems; reactions are grouped by the subsystem or pathway that their identifiers have in BiGG, VMH, KEGG or MetaCyc, so a group may be only a fragment of its pathway.

reaction | equation | compartment | EC | gene rule | PMID
Dihydrofolate reductase (NAD+) | 7,8-Dihydrofolate + H+ + NADH => NAD+ + 5,6,7,8-Tetrahydrofolate | cytosol | 1.5.1.3 | - | -
Glycine cleavage complex | S Aminomethyldihydrolipoylprotein CH6NS2X + 5,6,7,8-Tetrahydrofolate => Dihydrolipolprotein H2S2X + 5,10-Methylenetetrahydrofolate + Ammonium | cytosol | 2.1.2.10 | - | -
MRF | Reduced ferredoxin + 3 H+ + 5,10-Methylenetetrahydrofolate => 5-Methyltetrahydrofolate + Oxidized ferredoxin | cytosol | - | - | -
FGFT_1 | N1-(5-Phospho-D-ribosyl)glycinamide + H2O + 5,10-Methenyltetrahydrofolate => N2-Formyl-N1-(5-phospho-D-ribosyl)glycinamide + 2 H+ + 5,6,7,8-Tetrahydrofolate | cytosol | - | - | -

Subsystem: One carbon pool by folate